One subsystem of Path2Models BMID000000140642, a genome-scale metabolic model of Rothia dentocariosa (strain ATCC 17931 / CDC X599 / XDIA): 8 reactions and 6 genes.
The model assigns no subsystems; reactions are grouped by the KEGG pathway of their KEGG reaction, so a group may be only a fragment of its pathway. Arrows are two-way because the pipeline did not curate directions.

- 2 H(+) + 3 H2O + 3 NADP(+) + hydrogen selenide <=> 5 H(+) + selenous acid + 3 NADPH in the intracellular. Hydrogen selenide:NADP+ oxidoreductase (EC 1.8.1.2, 1.8.1.9), encoded by trxB.
- diphosphate(3-) + AMP + Sem-tRNA(Met) <=> L-selenomethionine + ATP + tRNA(Met) in the intracellular. Selenomethionine:tRNAMet ligase (AMP-forming) (EC 6.1.1.10), encoded by metG.
- 5 H(+) + L-selenomethionine + tetrahydropteroyltri-L-glutamate(4-) <=> 5 H(+) + selenohomocysteine + 5-methyltetrahydropteroyltri-L-glutamate(4-) in the intracellular. 5-methyltetrahydropteroyltri-L-glutamate:L-selenohomocysteine Se-methyltransferase (EC 2.1.1.13, 2.1.1.14), encoded by metE or MetaCyc_GHPW_1074_MONOMER.
- H(+) + L-alanine zwitterion + an oxidized electron acceptor + hydrogen selenide <=> AH2 + L-selenocysteine zwitterion in the intracellular. L-selenocysteine selenide-lyase (L-alanine-forming) (EC 4.4.1.16), encoded by HMPREF0733_RS06855.
- H(+) + O-phosphonato-L-homoserine(2-) + L-selenocysteine zwitterion <=> H(+) + L-selenocystathionine + phosphate in the intracellular. O-phosphorylhomoserine:selenocysteine Se-(3-amino-3-carboxypropyl)transferase (EC 2.5.1.-, 2.5.1.48), encoded by HMPREF0733_RS05940.
- H(+) + L-selenocystathionine + succinate(2-) <=> L-selenocysteine zwitterion + O-succinyl-L-homoserinate(1-) in the intracellular. O4-succinyl-L-homoserine:L-selenocysteine Se-(3-amino-3-carboxypropyl)transferase (EC 2.5.1.48), encoded by HMPREF0733_RS05940.
- H2O + Se-methyl-L-selenocysteine zwitterion <=> NH4(+) + pyruvate + methylselenol in the intracellular. Se-methyl-L-selenocysteine methaneselenol-lyase (deaminating; pyruvate-forming) (EC 4.4.1.16), encoded by HMPREF0733_RS06855.
- 2 H2O + 2 NADP(+) + methylselenol <=> 2 H(+) + Methylselenic acid + 2 NADPH in the intracellular. methaneselenol:NADP+ oxidoreductase (EC 1.8.1.9), encoded by trxB.

Subsystem: Selenocompound metabolism